Fatty acid biosynthesis in Anaerostipes hadrus
Subsystem of 649756.0 (lanl/friendlyNets), a genome-scale metabolic model of Anaerostipes hadrus. It holds 23 reactions and 9 genes.
The model file names no subsystems; reactions are grouped by the subsystem or pathway that their identifiers have in BiGG, VMH, KEGG or MetaCyc, so a group may be only a fragment of its pathway.

- (R)-3-Hydroxyoctanoyl-[acyl-carrier protein] <=> (2E)-Octenoyl-[acp] + H2O in the cytosol. (3R)-3-Hydroxybutanoyl-[acyl-carrier-protein] hydro-lyase (EC 2.3.1.85, 2.3.1.86, 4.2.1.58), encoded by CBL37650.1.
- (R)-3-Hydroxybutanoyl-[acyl-carrier protein] <=> But-2-enoyl-[acyl-carrier protein] + H2O in the cytosol. (3R)-3-Hydroxybutanoyl-[acyl-carrier-protein] hydro-lyase (EC 4.2.1.58), encoded by CBL37650.1.
- HMA <=> (2E)-Tetradecenoyl-[acp] + H2O in the cytosol. (3R)-3-Hydroxypalmitoyl-[acyl-carrier-protein] hydro-lyase (EC 2.3.1.85, 2.3.1.86, 4.2.1.59), encoded by CBL37650.1.
- R-3-hydroxypalmitoyl-acyl-carrierprotein- + NADP <=> 3-oxohexadecanoyl-acp + NADPH in the cytosol. (3R)-3-Hydroxypalmitoyl-[acyl-carrier-protein]:NADP+ oxidoreductase (EC 1.1.1.100, 2.3.1.85, 2.3.1.86), encoded by CBL37647.1 or CBL38531.1.
- D-3-Hydroxydodecanoyl-[acp] + NADP <=> NADPH + 3-oxododecanoyl-acp in the cytosol. (3R)-3-Hydroxydodecanoyl-[acyl-carrier-protein]:NADP+ oxidoreductase (EC 1.1.1.100, 2.3.1.85, 2.3.1.86), encoded by CBL37647.1 or CBL38531.1.
- (R)-3-Hydroxydecanoyl-[acyl-carrier protein] + NADP <=> 3-oxodecanoyl-acp + NADPH + H+ in the cytosol. (3R)-3-Hydroxydecanoyl-[acyl-carrier-protein]:NADP+ oxidoreductase (EC 1.1.1.100, 2.3.1.85, 2.3.1.86), encoded by CBL37647.1 or CBL38531.1.
- D-3-Hydroxyhexanoyl-[acp] + NADP <=> NADPH + 3-Oxohexanoyl-[acp] in the cytosol. (3R)-3-Hydroxyhexanoyl-[acyl-carrier-protein]:NADP+ oxidoreductase (EC 1.1.1.100, 2.3.1.85, 2.3.1.86), encoded by CBL37647.1 or CBL38531.1.
- D-3-Hydroxyhexanoyl-[acp] <=> (2E)-Hexenoyl-[acp] + H2O in the cytosol. (3R)-3-Hydroxybutanoyl-[acyl-carrier-protein] hydro-lyase (EC 2.3.1.85, 2.3.1.86, 4.2.1.58), encoded by CBL37650.1.
- NADP + (R)-3-Hydroxybutanoyl-[acyl-carrier protein] <=> NADPH + Acetoacetyl-ACP in the cytosol. (3R)-3-Hydroxybutanoyl-[acyl-carrier protein]:NADP+ oxidoreductase (EC 1.1.1.100, 2.3.1.85, 2.3.1.86), encoded by CBL37647.1 or CBL38531.1.
- NADP + HMA <=> NADPH + 3-oxotetradecanoyl-acp in the cytosol. (3R)-3-Hydroxytetradecanoyl-[acyl-carrier-protein]:NADP+ oxidoreductase (EC 1.1.1.100, 2.3.1.85, 2.3.1.86), encoded by CBL37647.1 or CBL38531.1.
- D-3-Hydroxydodecanoyl-[acp] <=> (2E)-Dodecenoyl-[acp] + H2O in the cytosol. (3R)-3-Hydroxybutanoyl-[acyl-carrier-protein] hydro-lyase (EC 2.3.1.85, 2.3.1.86, 4.2.1.58), encoded by CBL37650.1.
- ATP + Acetyl-CoA + H2CO3 => ADP + Phosphate + H+ + Malonyl-CoA in the cytosol. Acetyl-CoA:carbon-dioxide ligase (ADP-forming) (EC 6.4.1.2), encoded by CBL37652.1 or CBL37653.1.
- H+ + Malonyl-CoA + ACP <=> CoA + Malonyl-acyl-carrierprotein- in the cytosol. Malonyl-CoA:[acyl-carrier-protein] S-malonyltransferase (EC 2.3.1.39, 2.3.1.85, 2.3.1.86), encoded by CBL37645.1 or CBL37646.1.
- Butyryl-ACP + Malonyl-acyl-carrierprotein- => 3-Oxohexanoyl-[acp] + CO2 + ACP in the cytosol. butyryl-[acyl-carrier protein]:malonyl-[acyl-carrier-protein] C-acyltransferase (decarboxylating) (EC 2.3.1.179, 2.3.1.180, 2.3.1.41), encoded by CBL37648.1.
- Acetyl-CoA + ACP <=> CoA + Acetyl-ACP in the cytosol. acetyl-CoA:[acyl-carrier-protein] S-acetyltransferase (EC 2.3.1.179, 2.3.1.180, 2.3.1.38), encoded by CBL37645.1.
- Acetyl-ACP + Malonyl-acyl-carrierprotein- => CO2 + Acetoacetyl-ACP + ACP in the cytosol. Acyl-[acyl-carrier-protein]:malonyl-[acyl-carrier-protein] C-acyltransferase (decarboxylating) (EC 2.3.1.179, 2.3.1.180, 2.3.1.41), encoded by CBL37648.1.
- Hexanoyl-ACP + H+ + Malonyl-acyl-carrierprotein- => 3-oxooctanoyl-acp + CO2 + ACP in the cytosol. hexanoyl-[acyl-carrier protein]:malonyl-[acyl-carrier-protein] C-acyltransferase (decarboxylating) (EC 2.3.1.179, 2.3.1.180, 2.3.1.41), encoded by CBL37648.1.
- NADP + (R)-3-Hydroxyoctanoyl-[acyl-carrier protein] <=> NADPH + H+ + 3-oxooctanoyl-acp in the cytosol. (3R)-3-Hydroxyoctanoyl-[acyl-carrier-protein]:NADP+ oxidoreductase (EC 1.1.1.100, 2.3.1.85, 2.3.1.86), encoded by CBL37647.1 or CBL38531.1.
- Acetyl-CoA + Malonyl-acyl-carrierprotein- => Acetoacetyl-ACP + CoA + CO2 in the cytosol. FabH (EC 2.3.1.180), encoded by CBL39817.1.
- Decanoyl-ACP + Malonyl-acyl-carrierprotein- => 3-oxododecanoyl-acp + CO2 + ACP in the cytosol. Decanoyl-[acyl-carrier protein]:malonyl-[acyl-carrier-protein] C-acyltransferase (decarboxylating) (EC 2.3.1.179, 2.3.1.180, 2.3.1.41), encoded by CBL37648.1.
- Dodecanoyl-ACP + Malonyl-acyl-carrierprotein- => 3-oxotetradecanoyl-acp + CO2 + ACP in the cytosol. dodecanoyl-[acyl-carrier-protein]:malonyl-[acyl-carrier-protein] C-acyltransferase (decarboxylating) (EC 2.3.1.179, 2.3.1.180, 2.3.1.41), encoded by CBL37648.1.
- Myristoyl-ACP + Malonyl-acyl-carrierprotein- => CO2 + 3-oxohexadecanoyl-acp + ACP in the cytosol. Tetradecanoyl-[acyl-carrier protein]:malonyl-[acyl-carrier-protein] C-acyltransferase (decarboxylating) (EC 2.3.1.179, 2.3.1.180, 2.3.1.41), encoded by CBL37648.1.
- Octanoyl-ACP + Malonyl-acyl-carrierprotein- => CO2 + 3-oxodecanoyl-acp + ACP in the cytosol. Octanoyl-[acyl-carrier protein]:malonyl-[acyl-carrier-protein] C-acyltransferase (decarboxylating) (EC 2.3.1.179, 2.3.1.180, 2.3.1.41), encoded by CBL37648.1.

Genes: CBL37650.1, CBL37648.1, CBL39817.1, CBL37647.1, CBL38531.1, CBL37645.1, CBL37646.1, CBL37652.1, CBL37653.1